Transport in an organism or community that the file does not name (part 69 of 101)
Subsystem of modelKMX_HSA (edkerk/pcSecYeastSpecies), a genome-scale metabolic model of an organism or community that the file does not name. It holds 21474 reactions and 269 genes.
The model file names no subsystems; reactions are grouped by the subsystem or pathway that their identifiers have in BiGG, VMH, KEGG or MetaCyc, so a group may be only a fragment of its pathway.

- KLMA_80021_folding [cell envelope] → r 1256 5 complex [cytoplasm]. r_1256_5_complex_formation, no gene assigned.
- KLMA_80021_folding [cell envelope] → r 1296 2 complex [cytoplasm]. r_1296_2_complex_formation, no gene assigned.
- KLMA_80021_folding [cell envelope] → r 1297 4 complex [cytoplasm]. r_1297_4_complex_formation, no gene assigned.
- KLMA 80028 peptide [cytoplasm] → KLMA 80028 peptide [mitochondrion]. Importing KLMA_80028 into m, no gene assigned.
- KLMA 80028 subunit [mitochondrion] → KLMA 80028 subunit [cytoplasm]. export KLMA_80028 subunit from m, no gene assigned.
- H2O [cytoplasm] + KLMA 80037 translocate 3 [cytoplasm] → KLMA_80037 [endoplasmic reticulum] + KLMA_80037_sp [endoplasmic reticulum]. KLMA_80037 Signal peptidase, no gene assigned.
- 2 dolichyl D-mannosyl phosphate [endoplasmic reticulum] + KLMA_80037 [endoplasmic reticulum] → 2 dolichyl phosphate[endoplasmic reticulum] + KLMA_80037_OG_M1 [endoplasmic reticulum]. KLMA_80037_OG_EROG_Pmt2p_Pmt5p_Pmt1p_Pmt6p_Pmt4p_Pmt3p_complex ER O-glycosylation, no gene assigned.
- 5 Glucose(3)Mannose(9)GlucoseNAc(2)-PP-dolichol [endoplasmic reticulum] + KLMA_80037_OG_M1 [endoplasmic reticulum] → 5 dolichyl phosphate[endoplasmic reticulum] + KLMA_80037_OG_M1_G3M9 [endoplasmic reticulum]. KLMA_80037_OG_M1_ERNG_NG_OSTC_complex ER N-glycosylation, no gene assigned.
- KLMA_80037_sp [endoplasmic reticulum] → KLMA 80037 sp [cytoplasm]. KLMA_80037_export sp to cytosol, no gene assigned.
- 8 Ubiquitin for Transfer [cytoplasm] + KLMA_80037_OG_M1_M9_misf_G5 [endoplasmic reticulum] → 8 Ubiquitin [cytoplasm] + KLMA 80037 OG M1 M9 misf G6 [cytoplasm]. KLMA 80037 OG M1 M9 ERADM sec Sbh1p Sss1p Ssh1p Cdc48p Ubx2p Ufd1p Npl4p complex, no gene assigned.
- KLMA 80037 OG M1 M9 misf G6 [cytoplasm] → 10 N-acetyl-alpha-D-glucosamine 1-phosphate [cytoplasm] + 37 D-mannose [endoplasmic reticulum] + KLMA 80037 misfolding [cytoplasm]. KLMA 80037 OG M1 M9 ERAD sec Dsk2p Rad23p Png1p Uba1p complex, no gene assigned.
- 2 H2O [cytoplasm] + 2 GTP [cytoplasm] + KLMA 80037 OG M1 M8 GNG G4 GOG G2 mature[Golgi] [Golgi] → 2 H+ [cytoplasm] + 2 phosphate [cytoplasm] + 2 GDP [cytoplasm] + KLMA 80037 OG M1 M8 GNG G4 GOG G2 mature COPI G1 [cytoplasm]. KLMA 80037 OG M1 M8 GNG G4 GOG G2 mature GLER COPI formation Arf1p Gea1p Gea2p Rer1p Erd2p Cop1p Sec26p Sec27p Sec21p Ret2p Sec28p Ret3p, no gene assigned.
- KLMA 80037 OG M1 M8 GNG G4 GOG G2 mature COPI G1 [cytoplasm] → KLMA_80037_mature [endoplasmic reticulum]. KLMA 80037 OG M1 M8 GNG G4 GOG G2 mature GLER COPI uncoating and fission Rer1p Ret2p Cop1p Sec27p Sec21p Bet1p, no gene assigned.
- KLMA_80037_mature [endoplasmic reticulum] → KLMA_80037_folding [endoplasmic reticulum membrane]. KLMA_80037_OG_M1_M8_GNG_G4_GOG_G2_mature_GLER3_final demand, no gene assigned.
- KLMA_80037_folding [endoplasmic reticulum membrane] → r 0866 fwd complex [cytoplasm]. r_0866_fwd_complex_formation, no gene assigned.
- KLMA_80037_folding [endoplasmic reticulum membrane] → r 0866 rvs complex [cytoplasm]. r_0866_rvs_complex_formation, no gene assigned.
- H2O [cytoplasm] + KLMA 80045 translocate 3 [cytoplasm] → KLMA_80045 [endoplasmic reticulum] + KLMA_80045_sp [endoplasmic reticulum]. KLMA_80045 Signal peptidase, no gene assigned.
- KLMA_80045_sp [endoplasmic reticulum] → KLMA 80045 sp [cytoplasm]. KLMA_80045_export sp to cytosol, no gene assigned.
- 8 Ubiquitin for Transfer [cytoplasm] + KLMA_80045_misf_G5 [endoplasmic reticulum] → 8 Ubiquitin [cytoplasm] + KLMA 80045 misf G6 [cytoplasm]. KLMA_80045_Survaliancecplx formation of misfoled protein_Yos9p_Hrd1p_Hrd3p, no gene assigned.
- 2 H2O [cytoplasm] + 2 GTP [cytoplasm] + KLMA 80045 mature[Golgi] [Golgi] → 2 H+ [cytoplasm] + 2 phosphate [cytoplasm] + 2 GDP [cytoplasm] + KLMA 80045 mature COPI G1 [cytoplasm]. KLMA 80045 mature GLER COPI formation Arf1p Gea1p Gea2p Rer1p Erd2p Cop1p Sec26p Sec27p Sec21p Ret2p Sec28p Ret3p, no gene assigned.
- KLMA 80045 mature COPI G1 [cytoplasm] → KLMA_80045_mature [endoplasmic reticulum]. KLMA 80045 mature GLER COPI uncoating and fission Rer1p Ret2p Cop1p Sec27p Sec21p Bet1p, no gene assigned.
- H2O [cytoplasm] + KLMA 80049 translocate 3 [cytoplasm] → KLMA_80049 [endoplasmic reticulum] + KLMA_80049_sp [endoplasmic reticulum]. KLMA_80049 Signal peptidase, no gene assigned.
- 3 Glucose(3)Mannose(9)GlucoseNAc(2)-PP-dolichol [endoplasmic reticulum] + KLMA_80049 [endoplasmic reticulum] → 3 dolichyl phosphate[endoplasmic reticulum] + KLMA_80049_G3M9 [endoplasmic reticulum]. KLMA_80049_ERNG_NG_OSTC_complex ER N-glycosylation, no gene assigned.
- KLMA_80049_sp [endoplasmic reticulum] → KLMA 80049 sp [cytoplasm]. KLMA_80049_export sp to cytosol, no gene assigned.
- 8 Ubiquitin for Transfer [cytoplasm] + KLMA_80049_M9_misf_G5 [endoplasmic reticulum] → 8 Ubiquitin [cytoplasm] + KLMA 80049 M9 misf G6 [cytoplasm]. KLMA 80049 M9 ERADM sec Sbh1p Sss1p Ssh1p Cdc48p Ubx2p Ufd1p Npl4p complex, no gene assigned.
- KLMA 80049 M9 misf G6 [cytoplasm] → 6 N-acetyl-alpha-D-glucosamine 1-phosphate [cytoplasm] + 21 D-mannose [endoplasmic reticulum] + KLMA 80049 misfolding [cytoplasm]. KLMA 80049 M9 ERAD sec Dsk2p Rad23p Png1p Uba1p complex, no gene assigned.
- 2 H2O [cytoplasm] + 2 GTP [cytoplasm] + KLMA 80049 M8 GNG G4 mature[Golgi] [Golgi] → 2 H+ [cytoplasm] + 2 phosphate [cytoplasm] + 2 GDP [cytoplasm] + KLMA 80049 M8 GNG G4 mature COPI G1 [cytoplasm]. KLMA 80049 M8 GNG G4 mature GLER COPI formation Arf1p Gea1p Gea2p Rer1p Erd2p Cop1p Sec26p Sec27p Sec21p Ret2p Sec28p Ret3p, no gene assigned.
- KLMA 80049 M8 GNG G4 mature COPI G1 [cytoplasm] → KLMA_80049_mature [endoplasmic reticulum]. KLMA 80049 M8 GNG G4 mature GLER COPI uncoating and fission Rer1p Ret2p Cop1p Sec27p Sec21p Bet1p, no gene assigned.
- 14 ATP [cytoplasm] + 14 H2O [cytoplasm] + KLMA 80054 translocate 3 [cytoplasm] → 14 H+ [cytoplasm] + 14 ADP [cytoplasm] + 14 phosphate [cytoplasm] + KLMA_80054 [endoplasmic reticulum]. KLMA_80054_Post_translation_PSTA_sec_BIP_NEFS_complex, no gene assigned.
- 8 Ubiquitin for Transfer [cytoplasm] + KLMA_80054_misf_G5 [endoplasmic reticulum] → 8 Ubiquitin [cytoplasm] + KLMA 80054 misf G6 [cytoplasm]. KLMA_80054_Survaliancecplx formation of misfoled protein_Yos9p_Hrd1p_Hrd3p, no gene assigned.
- H2O [cytoplasm] + GTP [cytoplasm] + KLMA 80054 mature[Golgi] [Golgi] → H+ [cytoplasm] + phosphate [cytoplasm] + GDP [cytoplasm] + KLMA_80054_folding [cell envelope]. KLMA 80054 mature LDSV Arf1p Sec3p Sec5p Sec6p Sec8p Sec10p Sec15p Exo70p Exo84p Sec4p Chc1p Clc1p, no gene assigned.
- KLMA_80054_folding [cell envelope] → r 1318 16 complex [cytoplasm]. r_1318_16_complex_formation, no gene assigned.
- KLMA_80054_folding [cell envelope] → r 1319 16 fwd complex [cytoplasm]. r_1319_16_fwd_complex_formation, no gene assigned.
- KLMA_80054_folding [cell envelope] → r 1319 16 rvs complex [cytoplasm]. r_1319_16_rvs_complex_formation, no gene assigned.
- KLMA_80054_folding [cell envelope] → r 1322 8 complex [cytoplasm]. r_1322_8_complex_formation, no gene assigned.
- KLMA_80054_folding [cell envelope] → r 1327 16 complex [cytoplasm]. r_1327_16_complex_formation, no gene assigned.
- KLMA_80054_folding [cell envelope] → r 1330 16 complex [cytoplasm]. r_1330_16_complex_formation, no gene assigned.
- KLMA_80054_folding [cell envelope] → r 1332 11 complex [cytoplasm]. r_1332_11_complex_formation, no gene assigned.
- KLMA_80054_folding [cell envelope] → r 1340 8 complex [cytoplasm]. r_1340_8_complex_formation, no gene assigned.
- KLMA_80054_folding [cell envelope] → r 1342 16 complex [cytoplasm]. r_1342_16_complex_formation, no gene assigned.
- KLMA_80054_folding [cell envelope] → r 1345 11 complex [cytoplasm]. r_1345_11_complex_formation, no gene assigned.
- KLMA_80054_folding [cell envelope] → r 1346 5 fwd complex [cytoplasm]. r_1346_5_fwd_complex_formation, no gene assigned.
- KLMA_80054_folding [cell envelope] → r 1346 5 rvs complex [cytoplasm]. r_1346_5_rvs_complex_formation, no gene assigned.
- KLMA_80054_folding [cell envelope] → r 1354 16 complex [cytoplasm]. r_1354_16_complex_formation, no gene assigned.
- KLMA_80054_folding [cell envelope] → r 1356 14 complex [cytoplasm]. r_1356_14_complex_formation, no gene assigned.
- KLMA_80054_folding [cell envelope] → r 1357 17 complex [cytoplasm]. r_1357_17_complex_formation, no gene assigned.
- KLMA_80054_folding [cell envelope] → r 1359 8 complex [cytoplasm]. r_1359_8_complex_formation, no gene assigned.
- KLMA_80054_folding [cell envelope] → r 1361 16 complex [cytoplasm]. r_1361_16_complex_formation, no gene assigned.
- KLMA_80054_folding [cell envelope] → r 1362 11 complex [cytoplasm]. r_1362_11_complex_formation, no gene assigned.
- KLMA_80054_folding [cell envelope] → r 1363 17 complex [cytoplasm]. r_1363_17_complex_formation, no gene assigned.
- KLMA_80054_folding [cell envelope] → r 1364 16 complex [cytoplasm]. r_1364_16_complex_formation, no gene assigned.
- KLMA_80054_folding [cell envelope] → r 1365 16 complex [cytoplasm]. r_1365_16_complex_formation, no gene assigned.
- KLMA_80054_folding [cell envelope] → r 1367 17 complex [cytoplasm]. r_1367_17_complex_formation, no gene assigned.
- KLMA_80054_folding [cell envelope] → r 1368 14 complex [cytoplasm]. r_1368_14_complex_formation, no gene assigned.
- KLMA_80054_folding [cell envelope] → r 1369 16 complex [cytoplasm]. r_1369_16_complex_formation, no gene assigned.
- KLMA_80054_folding [cell envelope] → r 1370 8 complex [cytoplasm]. r_1370_8_complex_formation, no gene assigned.
- KLMA_80054_folding [cell envelope] → r 1371 16 complex [cytoplasm]. r_1371_16_complex_formation, no gene assigned.
- KLMA_80054_folding [cell envelope] → r 1373 16 complex [cytoplasm]. r_1373_16_complex_formation, no gene assigned.
- KLMA_80054_folding [cell envelope] → r 1374 16 complex [cytoplasm]. r_1374_16_complex_formation, no gene assigned.
- KLMA_80054_folding [cell envelope] → r 1375 16 complex [cytoplasm]. r_1375_16_complex_formation, no gene assigned.
- KLMA_80054_folding [cell envelope] → r 1376 16 complex [cytoplasm]. r_1376_16_complex_formation, no gene assigned.
- KLMA_80054_folding [cell envelope] → r 1377 17 complex [cytoplasm]. r_1377_17_complex_formation, no gene assigned.
- KLMA_80054_folding [cell envelope] → r 1378 17 complex [cytoplasm]. r_1378_17_complex_formation, no gene assigned.
- KLMA_80054_folding [cell envelope] → r 1379 16 complex [cytoplasm]. r_1379_16_complex_formation, no gene assigned.
- KLMA_80054_folding [cell envelope] → r 1401 16 complex [cytoplasm]. r_1401_16_complex_formation, no gene assigned.
- KLMA_80054_folding [cell envelope] → r 1402 16 complex [cytoplasm]. r_1402_16_complex_formation, no gene assigned.
- KLMA_80054_folding [cell envelope] → r 1403 16 complex [cytoplasm]. r_1403_16_complex_formation, no gene assigned.
- KLMA_80054_folding [cell envelope] → r 1420 4 fwd complex [cytoplasm]. r_1420_4_fwd_complex_formation, no gene assigned.
- KLMA_80054_folding [cell envelope] → r 1420 4 rvs complex [cytoplasm]. r_1420_4_rvs_complex_formation, no gene assigned.
- KLMA_80054_folding [cell envelope] → r 1422 4 fwd complex [cytoplasm]. r_1422_4_fwd_complex_formation, no gene assigned.
- KLMA_80054_folding [cell envelope] → r 1422 4 rvs complex [cytoplasm]. r_1422_4_rvs_complex_formation, no gene assigned.
- KLMA_80054_folding [cell envelope] → r 1451 7 fwd complex [cytoplasm]. r_1451_7_fwd_complex_formation, no gene assigned.
- KLMA_80054_folding [cell envelope] → r 1451 7 rvs complex [cytoplasm]. r_1451_7_rvs_complex_formation, no gene assigned.
- KLMA_80054_folding [cell envelope] → r 1453 7 fwd complex [cytoplasm]. r_1453_7_fwd_complex_formation, no gene assigned.
- KLMA_80054_folding [cell envelope] → r 1453 7 rvs complex [cytoplasm]. r_1453_7_rvs_complex_formation, no gene assigned.
- KLMA_80054_folding [cell envelope] → r 1458 7 fwd complex [cytoplasm]. r_1458_7_fwd_complex_formation, no gene assigned.
- KLMA_80054_folding [cell envelope] → r 1458 7 rvs complex [cytoplasm]. r_1458_7_rvs_complex_formation, no gene assigned.
- KLMA_80054_folding [cell envelope] → r 1462 5 fwd complex [cytoplasm]. r_1462_5_fwd_complex_formation, no gene assigned.
- KLMA_80054_folding [cell envelope] → r 1462 5 rvs complex [cytoplasm]. r_1462_5_rvs_complex_formation, no gene assigned.
- KLMA_80054_folding [cell envelope] → r 1463 5 fwd complex [cytoplasm]. r_1463_5_fwd_complex_formation, no gene assigned.
- KLMA_80054_folding [cell envelope] → r 1463 5 rvs complex [cytoplasm]. r_1463_5_rvs_complex_formation, no gene assigned.
- H2O [cytoplasm] + KLMA 80062 translocate 3 [cytoplasm] → KLMA_80062 [endoplasmic reticulum] + KLMA_80062_sp [endoplasmic reticulum]. KLMA_80062 Signal peptidase, no gene assigned.
- Glucose(3)Mannose(9)GlucoseNAc(2)-PP-dolichol [endoplasmic reticulum] + KLMA_80062 [endoplasmic reticulum] → dolichyl phosphate[endoplasmic reticulum] + KLMA_80062_G3M9 [endoplasmic reticulum]. KLMA_80062_ERNG_NG_OSTC_complex ER N-glycosylation, no gene assigned.
- KLMA_80062_sp [endoplasmic reticulum] → KLMA 80062 sp [cytoplasm]. KLMA_80062_export sp to cytosol, no gene assigned.
- 8 Ubiquitin for Transfer [cytoplasm] + KLMA_80062_M9_misf_G5 [endoplasmic reticulum] → 8 Ubiquitin [cytoplasm] + KLMA 80062 M9 misf G6 [cytoplasm]. KLMA 80062 M9 ERADM sec Sbh1p Sss1p Ssh1p Cdc48p Ubx2p Ufd1p Npl4p complex, no gene assigned.
- KLMA 80062 M9 misf G6 [cytoplasm] → 2 N-acetyl-alpha-D-glucosamine 1-phosphate [cytoplasm] + 7 D-mannose [endoplasmic reticulum] + KLMA 80062 misfolding [cytoplasm]. KLMA 80062 M9 ERAD sec Dsk2p Rad23p Png1p Uba1p complex, no gene assigned.
- 2 H2O [cytoplasm] + 2 GTP [cytoplasm] + KLMA 80062 M8 GNG G4 mature[Golgi] [Golgi] → 2 H+ [cytoplasm] + 2 phosphate [cytoplasm] + 2 GDP [cytoplasm] + KLMA 80062 M8 GNG G4 mature COPI G1 [cytoplasm]. KLMA 80062 M8 GNG G4 mature GLER COPI formation Arf1p Gea1p Gea2p Rer1p Erd2p Cop1p Sec26p Sec27p Sec21p Ret2p Sec28p Ret3p, no gene assigned.
- KLMA 80062 M8 GNG G4 mature COPI G1 [cytoplasm] → KLMA_80062_mature [endoplasmic reticulum]. KLMA 80062 M8 GNG G4 mature GLER COPI uncoating and fission Rer1p Ret2p Cop1p Sec27p Sec21p Bet1p, no gene assigned.
- H2O [cytoplasm] + KLMA 80063 translocate 3 [cytoplasm] → KLMA_80063 [endoplasmic reticulum] + KLMA_80063_sp [endoplasmic reticulum]. KLMA_80063 Signal peptidase, no gene assigned.
- dolichyl D-mannosyl phosphate [endoplasmic reticulum] + KLMA_80063 [endoplasmic reticulum] → dolichyl phosphate[endoplasmic reticulum] + KLMA_80063_OG_M1 [endoplasmic reticulum]. KLMA_80063_OG_EROG_Pmt2p_Pmt5p_Pmt1p_Pmt6p_Pmt4p_Pmt3p_complex ER O-glycosylation, no gene assigned.
- KLMA_80063_sp [endoplasmic reticulum] → KLMA 80063 sp [cytoplasm]. KLMA_80063_export sp to cytosol, no gene assigned.
- 8 Ubiquitin for Transfer [cytoplasm] + KLMA_80063_OG_M1_misf_G5 [endoplasmic reticulum] → 8 Ubiquitin [cytoplasm] + KLMA 80063 OG M1 misf G6 [cytoplasm]. KLMA 80063 OG M1 ERADM sec Sbh1p Sss1p Ssh1p Cdc48p Ubx2p Ufd1p Npl4p complex, no gene assigned.
- KLMA 80063 OG M1 misf G6 [cytoplasm] → D-mannose [endoplasmic reticulum] + KLMA 80063 misfolding [cytoplasm]. KLMA 80063 OG M1 ERAD sec Dsk2p Rad23p Png1p Uba1p complex, no gene assigned.
- 2 H2O [cytoplasm] + 2 GTP [cytoplasm] + KLMA 80063 OG M1 GOG G2 mature[Golgi] [Golgi] → 2 H+ [cytoplasm] + 2 phosphate [cytoplasm] + 2 GDP [cytoplasm] + KLMA 80063 OG M1 GOG G2 mature COPI G1 [cytoplasm]. KLMA 80063 OG M1 GOG G2 mature GLER COPI formation Arf1p Gea1p Gea2p Rer1p Erd2p Cop1p Sec26p Sec27p Sec21p Ret2p Sec28p Ret3p, no gene assigned.
- KLMA 80063 OG M1 GOG G2 mature COPI G1 [cytoplasm] → KLMA_80063_mature [endoplasmic reticulum]. KLMA 80063 OG M1 GOG G2 mature GLER COPI uncoating and fission Rer1p Ret2p Cop1p Sec27p Sec21p Bet1p, no gene assigned.
- H2O [cytoplasm] + KLMA 80064 translocate 3 [cytoplasm] → KLMA_80064 [endoplasmic reticulum] + KLMA_80064_sp [endoplasmic reticulum]. KLMA_80064 Signal peptidase, no gene assigned.
- Glucose(3)Mannose(9)GlucoseNAc(2)-PP-dolichol [endoplasmic reticulum] + KLMA_80064 [endoplasmic reticulum] → dolichyl phosphate[endoplasmic reticulum] + KLMA_80064_G3M9 [endoplasmic reticulum]. KLMA_80064_ERNG_NG_OSTC_complex ER N-glycosylation, no gene assigned.
- KLMA_80064_sp [endoplasmic reticulum] → KLMA 80064 sp [cytoplasm]. KLMA_80064_export sp to cytosol, no gene assigned.
- 8 Ubiquitin for Transfer [cytoplasm] + KLMA_80064_M9_misf_G5 [endoplasmic reticulum] → 8 Ubiquitin [cytoplasm] + KLMA 80064 M9 misf G6 [cytoplasm]. KLMA 80064 M9 ERADM sec Sbh1p Sss1p Ssh1p Cdc48p Ubx2p Ufd1p Npl4p complex, no gene assigned.
- KLMA 80064 M9 misf G6 [cytoplasm] → 2 N-acetyl-alpha-D-glucosamine 1-phosphate [cytoplasm] + 7 D-mannose [endoplasmic reticulum] + KLMA 80064 misfolding [cytoplasm]. KLMA 80064 M9 ERAD sec Dsk2p Rad23p Png1p Uba1p complex, no gene assigned.
- 2 H2O [cytoplasm] + 2 GTP [cytoplasm] + KLMA 80064 M8 GNG G4 mature[Golgi] [Golgi] → 2 H+ [cytoplasm] + 2 phosphate [cytoplasm] + 2 GDP [cytoplasm] + KLMA 80064 M8 GNG G4 mature COPI G1 [cytoplasm]. KLMA 80064 M8 GNG G4 mature GLER COPI formation Arf1p Gea1p Gea2p Rer1p Erd2p Cop1p Sec26p Sec27p Sec21p Ret2p Sec28p Ret3p, no gene assigned.
- KLMA 80064 M8 GNG G4 mature COPI G1 [cytoplasm] → KLMA_80064_mature [endoplasmic reticulum]. KLMA 80064 M8 GNG G4 mature GLER COPI uncoating and fission Rer1p Ret2p Cop1p Sec27p Sec21p Bet1p, no gene assigned.
- 8 ATP [cytoplasm] + 8 H2O [cytoplasm] + KLMA 80068 translocate 3 [cytoplasm] → 8 H+ [cytoplasm] + 8 ADP [cytoplasm] + 8 phosphate [cytoplasm] + KLMA_80068 [endoplasmic reticulum]. KLMA_80068_Post_translation_PSTA_sec_BIP_NEFS_complex, no gene assigned.
- 8 Ubiquitin for Transfer [cytoplasm] + KLMA_80068_misf_G5 [endoplasmic reticulum] → 8 Ubiquitin [cytoplasm] + KLMA 80068 misf G6 [cytoplasm]. KLMA_80068_Survaliancecplx formation of misfoled protein_Yos9p_Hrd1p_Hrd3p, no gene assigned.
- H2O [cytoplasm] + GTP [cytoplasm] + KLMA 80068 mature[Golgi] [Golgi] → H+ [cytoplasm] + phosphate [cytoplasm] + GDP [cytoplasm] + KLMA_80068_folding [cell envelope]. KLMA 80068 mature LDSV Arf1p Sec3p Sec5p Sec6p Sec8p Sec10p Sec15p Exo70p Exo84p Sec4p Chc1p Clc1p, no gene assigned.
- KLMA_80068_folding [cell envelope] → r 1405 10 fwd complex [cytoplasm]. r_1405_10_fwd_complex_formation, no gene assigned.
- KLMA_80068_folding [cell envelope] → r 1405 10 rvs complex [cytoplasm]. r_1405_10_rvs_complex_formation, no gene assigned.
- KLMA_80068_folding [cell envelope] → r 1407 10 fwd complex [cytoplasm]. r_1407_10_fwd_complex_formation, no gene assigned.
- KLMA_80068_folding [cell envelope] → r 1407 10 rvs complex [cytoplasm]. r_1407_10_rvs_complex_formation, no gene assigned.
- KLMA_80068_folding [cell envelope] → r 1408 8 fwd complex [cytoplasm]. r_1408_8_fwd_complex_formation, no gene assigned.
- KLMA_80068_folding [cell envelope] → r 1408 8 rvs complex [cytoplasm]. r_1408_8_rvs_complex_formation, no gene assigned.
- KLMA_80068_folding [cell envelope] → r 1409 10 fwd complex [cytoplasm]. r_1409_10_fwd_complex_formation, no gene assigned.
- KLMA_80068_folding [cell envelope] → r 1409 10 rvs complex [cytoplasm]. r_1409_10_rvs_complex_formation, no gene assigned.
- KLMA_80068_folding [cell envelope] → r 1412 8 fwd complex [cytoplasm]. r_1412_8_fwd_complex_formation, no gene assigned.
- KLMA_80068_folding [cell envelope] → r 1412 8 rvs complex [cytoplasm]. r_1412_8_rvs_complex_formation, no gene assigned.
- KLMA_80068_folding [cell envelope] → r 1413 8 fwd complex [cytoplasm]. r_1413_8_fwd_complex_formation, no gene assigned.
- KLMA_80068_folding [cell envelope] → r 1413 8 rvs complex [cytoplasm]. r_1413_8_rvs_complex_formation, no gene assigned.
- KLMA_80068_folding [cell envelope] → r 1416 8 fwd complex [cytoplasm]. r_1416_8_fwd_complex_formation, no gene assigned.
- KLMA_80068_folding [cell envelope] → r 1416 8 rvs complex [cytoplasm]. r_1416_8_rvs_complex_formation, no gene assigned.
- KLMA_80068_folding [cell envelope] → r 1423 11 fwd complex [cytoplasm]. r_1423_11_fwd_complex_formation, no gene assigned.
- KLMA_80068_folding [cell envelope] → r 1423 11 rvs complex [cytoplasm]. r_1423_11_rvs_complex_formation, no gene assigned.
- KLMA_80068_folding [cell envelope] → r 1428 5 fwd complex [cytoplasm]. r_1428_5_fwd_complex_formation, no gene assigned.
- KLMA_80068_folding [cell envelope] → r 1428 5 rvs complex [cytoplasm]. r_1428_5_rvs_complex_formation, no gene assigned.
- KLMA_80068_folding [cell envelope] → r 1429 8 fwd complex [cytoplasm]. r_1429_8_fwd_complex_formation, no gene assigned.
- KLMA_80068_folding [cell envelope] → r 1429 8 rvs complex [cytoplasm]. r_1429_8_rvs_complex_formation, no gene assigned.
- KLMA_80068_folding [cell envelope] → r 1430 10 fwd complex [cytoplasm]. r_1430_10_fwd_complex_formation, no gene assigned.
- KLMA_80068_folding [cell envelope] → r 1430 10 rvs complex [cytoplasm]. r_1430_10_rvs_complex_formation, no gene assigned.
- KLMA_80068_folding [cell envelope] → r 1431 10 fwd complex [cytoplasm]. r_1431_10_fwd_complex_formation, no gene assigned.
- KLMA_80068_folding [cell envelope] → r 1431 10 rvs complex [cytoplasm]. r_1431_10_rvs_complex_formation, no gene assigned.
- KLMA_80068_folding [cell envelope] → r 1433 9 fwd complex [cytoplasm]. r_1433_9_fwd_complex_formation, no gene assigned.
- KLMA_80068_folding [cell envelope] → r 1433 9 rvs complex [cytoplasm]. r_1433_9_rvs_complex_formation, no gene assigned.
- KLMA_80068_folding [cell envelope] → r 1437 9 fwd complex [cytoplasm]. r_1437_9_fwd_complex_formation, no gene assigned.
- KLMA_80068_folding [cell envelope] → r 1437 9 rvs complex [cytoplasm]. r_1437_9_rvs_complex_formation, no gene assigned.
- KLMA_80068_folding [cell envelope] → r 1438 5 fwd complex [cytoplasm]. r_1438_5_fwd_complex_formation, no gene assigned.
- KLMA_80068_folding [cell envelope] → r 1438 5 rvs complex [cytoplasm]. r_1438_5_rvs_complex_formation, no gene assigned.
- KLMA_80068_folding [cell envelope] → r 1439 4 fwd complex [cytoplasm]. r_1439_4_fwd_complex_formation, no gene assigned.
- KLMA_80068_folding [cell envelope] → r 1439 4 rvs complex [cytoplasm]. r_1439_4_rvs_complex_formation, no gene assigned.
- KLMA_80068_folding [cell envelope] → r 1440 4 fwd complex [cytoplasm]. r_1440_4_fwd_complex_formation, no gene assigned.
- KLMA_80068_folding [cell envelope] → r 1440 4 rvs complex [cytoplasm]. r_1440_4_rvs_complex_formation, no gene assigned.
- KLMA_80068_folding [cell envelope] → r 1442 10 fwd complex [cytoplasm]. r_1442_10_fwd_complex_formation, no gene assigned.
- KLMA_80068_folding [cell envelope] → r 1442 10 rvs complex [cytoplasm]. r_1442_10_rvs_complex_formation, no gene assigned.
- KLMA_80068_folding [cell envelope] → r 1450 3 fwd complex [cytoplasm]. r_1450_3_fwd_complex_formation, no gene assigned.
- KLMA_80068_folding [cell envelope] → r 1450 3 rvs complex [cytoplasm]. r_1450_3_rvs_complex_formation, no gene assigned.
- KLMA_80068_folding [cell envelope] → r 1452 26 fwd complex [cytoplasm]. r_1452_26_fwd_complex_formation, no gene assigned.
- KLMA_80068_folding [cell envelope] → r 1452 26 rvs complex [cytoplasm]. r_1452_26_rvs_complex_formation, no gene assigned.
- KLMA_80068_folding [cell envelope] → r 1455 22 fwd complex [cytoplasm]. r_1455_22_fwd_complex_formation, no gene assigned.
- KLMA_80068_folding [cell envelope] → r 1455 22 rvs complex [cytoplasm]. r_1455_22_rvs_complex_formation, no gene assigned.
- KLMA_80068_folding [cell envelope] → r 1460 30 fwd complex [cytoplasm]. r_1460_30_fwd_complex_formation, no gene assigned.
- KLMA_80068_folding [cell envelope] → r 1460 30 rvs complex [cytoplasm]. r_1460_30_rvs_complex_formation, no gene assigned.
- KLMA_80068_folding [cell envelope] → r 1464 31 fwd complex [cytoplasm]. r_1464_31_fwd_complex_formation, no gene assigned.
- KLMA_80068_folding [cell envelope] → r 1464 31 rvs complex [cytoplasm]. r_1464_31_rvs_complex_formation, no gene assigned.
- KLMA_80068_folding [cell envelope] → r 1466 10 fwd complex [cytoplasm]. r_1466_10_fwd_complex_formation, no gene assigned.
- KLMA_80068_folding [cell envelope] → r 1466 10 rvs complex [cytoplasm]. r_1466_10_rvs_complex_formation, no gene assigned.
- KLMA_80068_folding [cell envelope] → r 1467 23 fwd complex [cytoplasm]. r_1467_23_fwd_complex_formation, no gene assigned.
- KLMA_80068_folding [cell envelope] → r 1467 23 rvs complex [cytoplasm]. r_1467_23_rvs_complex_formation, no gene assigned.
- H2O [cytoplasm] + KLMA 80071 translocate 3 [cytoplasm] → KLMA_80071 [endoplasmic reticulum] + KLMA_80071_sp [endoplasmic reticulum]. KLMA_80071 Signal peptidase, no gene assigned.
- 2 dolichyl D-mannosyl phosphate [endoplasmic reticulum] + KLMA_80071 [endoplasmic reticulum] → 2 dolichyl phosphate[endoplasmic reticulum] + KLMA_80071_OG_M1 [endoplasmic reticulum]. KLMA_80071_OG_EROG_Pmt2p_Pmt5p_Pmt1p_Pmt6p_Pmt4p_Pmt3p_complex ER O-glycosylation, no gene assigned.
- 5 Glucose(3)Mannose(9)GlucoseNAc(2)-PP-dolichol [endoplasmic reticulum] + KLMA_80071_OG_M1 [endoplasmic reticulum] → 5 dolichyl phosphate[endoplasmic reticulum] + KLMA_80071_OG_M1_G3M9 [endoplasmic reticulum]. KLMA_80071_OG_M1_ERNG_NG_OSTC_complex ER N-glycosylation, no gene assigned.
- KLMA_80071_sp [endoplasmic reticulum] → KLMA 80071 sp [cytoplasm]. KLMA_80071_export sp to cytosol, no gene assigned.
- 8 Ubiquitin for Transfer [cytoplasm] + KLMA_80071_OG_M1_M9_misf_G5 [endoplasmic reticulum] → 8 Ubiquitin [cytoplasm] + KLMA 80071 OG M1 M9 misf G6 [cytoplasm]. KLMA_80071_OG_M1_M9_Survaliancecplx formation of misfoled protein_Yos9p_Hrd1p_Hrd3p, no gene assigned.
- KLMA 80071 OG M1 M9 misf G6 [cytoplasm] → 10 N-acetyl-alpha-D-glucosamine 1-phosphate [cytoplasm] + 37 D-mannose [endoplasmic reticulum] + KLMA 80071 misfolding [cytoplasm]. KLMA 80071 OG M1 M9 ERAD sec Dsk2p Rad23p Png1p Uba1p complex, no gene assigned.
- H2O [cytoplasm] + GTP [cytoplasm] + KLMA 80071 OG M1 M8 GNG G4 GOG G2 mature[Golgi] [Golgi] → H+ [cytoplasm] + phosphate [cytoplasm] + GDP [cytoplasm] + KLMA_80071_folding [cell envelope]. KLMA 80071 OG M1 M8 GNG G4 GOG G2 mature LDSV Arf1p Sec3p Sec5p Sec6p Sec8p Sec10p Sec15p Exo70p Exo84p Sec4p Chc1p Clc1p, no gene assigned.
- KLMA_80071_folding [cell envelope] → r 1415 8 fwd complex [cytoplasm]. r_1415_8_fwd_complex_formation, no gene assigned.
- KLMA_80071_folding [cell envelope] → r 1415 8 rvs complex [cytoplasm]. r_1415_8_rvs_complex_formation, no gene assigned.
- KLMA_80071_folding [cell envelope] → r 1425 5 fwd complex [cytoplasm]. r_1425_5_fwd_complex_formation, no gene assigned.
- KLMA_80071_folding [cell envelope] → r 1425 5 rvs complex [cytoplasm]. r_1425_5_rvs_complex_formation, no gene assigned.
- KLMA_80071_folding [cell envelope] → r 1435 8 fwd complex [cytoplasm]. r_1435_8_fwd_complex_formation, no gene assigned.
- KLMA_80071_folding [cell envelope] → r 1435 8 rvs complex [cytoplasm]. r_1435_8_rvs_complex_formation, no gene assigned.
- KLMA_80071_folding [cell envelope] → r 1436 8 fwd complex [cytoplasm]. r_1436_8_fwd_complex_formation, no gene assigned.
- KLMA_80071_folding [cell envelope] → r 1436 8 rvs complex [cytoplasm]. r_1436_8_rvs_complex_formation, no gene assigned.
- KLMA_80071_folding [cell envelope] → r 1441 8 fwd complex [cytoplasm]. r_1441_8_fwd_complex_formation, no gene assigned.
- KLMA_80071_folding [cell envelope] → r 1441 8 rvs complex [cytoplasm]. r_1441_8_rvs_complex_formation, no gene assigned.
- KLMA_80071_folding [cell envelope] → r 1452 5 fwd complex [cytoplasm]. r_1452_5_fwd_complex_formation, no gene assigned.
- KLMA_80071_folding [cell envelope] → r 1452 5 rvs complex [cytoplasm]. r_1452_5_rvs_complex_formation, no gene assigned.
- KLMA_80071_folding [cell envelope] → r 1453 8 fwd complex [cytoplasm]. r_1453_8_fwd_complex_formation, no gene assigned.
- KLMA_80071_folding [cell envelope] → r 1453 8 rvs complex [cytoplasm]. r_1453_8_rvs_complex_formation, no gene assigned.
- KLMA_80071_folding [cell envelope] → r 1455 4 fwd complex [cytoplasm]. r_1455_4_fwd_complex_formation, no gene assigned.
- KLMA_80071_folding [cell envelope] → r 1455 4 rvs complex [cytoplasm]. r_1455_4_rvs_complex_formation, no gene assigned.
- KLMA_80071_folding [cell envelope] → r 1457 4 fwd complex [cytoplasm]. r_1457_4_fwd_complex_formation, no gene assigned.
- KLMA_80071_folding [cell envelope] → r 1457 4 rvs complex [cytoplasm]. r_1457_4_rvs_complex_formation, no gene assigned.
- KLMA_80071_folding [cell envelope] → r 1458 8 fwd complex [cytoplasm]. r_1458_8_fwd_complex_formation, no gene assigned.
- KLMA_80071_folding [cell envelope] → r 1458 8 rvs complex [cytoplasm]. r_1458_8_rvs_complex_formation, no gene assigned.
- KLMA_80071_folding [cell envelope] → r 1459 8 fwd complex [cytoplasm]. r_1459_8_fwd_complex_formation, no gene assigned.
- KLMA_80071_folding [cell envelope] → r 1459 8 rvs complex [cytoplasm]. r_1459_8_rvs_complex_formation, no gene assigned.
- KLMA_80071_folding [cell envelope] → r 1460 9 fwd complex [cytoplasm]. r_1460_9_fwd_complex_formation, no gene assigned.
- KLMA_80071_folding [cell envelope] → r 1460 9 rvs complex [cytoplasm]. r_1460_9_rvs_complex_formation, no gene assigned.
- KLMA_80071_folding [cell envelope] → r 1464 9 fwd complex [cytoplasm]. r_1464_9_fwd_complex_formation, no gene assigned.
- KLMA_80071_folding [cell envelope] → r 1464 9 rvs complex [cytoplasm]. r_1464_9_rvs_complex_formation, no gene assigned.
- KLMA_80071_folding [cell envelope] → r 1465 8 fwd complex [cytoplasm]. r_1465_8_fwd_complex_formation, no gene assigned.
- KLMA_80071_folding [cell envelope] → r 1465 8 rvs complex [cytoplasm]. r_1465_8_rvs_complex_formation, no gene assigned.
- KLMA_80071_folding [cell envelope] → r 1467 5 fwd complex [cytoplasm]. r_1467_5_fwd_complex_formation, no gene assigned.
- KLMA_80071_folding [cell envelope] → r 1467 5 rvs complex [cytoplasm]. r_1467_5_rvs_complex_formation, no gene assigned.
- KLMA_80071_folding [cell envelope] → r 1468 8 fwd complex [cytoplasm]. r_1468_8_fwd_complex_formation, no gene assigned.
- KLMA_80071_folding [cell envelope] → r 1468 8 rvs complex [cytoplasm]. r_1468_8_rvs_complex_formation, no gene assigned.
- KLMA_80071_folding [cell envelope] → r 1469 8 fwd complex [cytoplasm]. r_1469_8_fwd_complex_formation, no gene assigned.
- KLMA_80071_folding [cell envelope] → r 1469 8 rvs complex [cytoplasm]. r_1469_8_rvs_complex_formation, no gene assigned.
- KLMA_80071_folding [cell envelope] → r 1471 8 fwd complex [cytoplasm]. r_1471_8_fwd_complex_formation, no gene assigned.
- KLMA_80071_folding [cell envelope] → r 1471 8 rvs complex [cytoplasm]. r_1471_8_rvs_complex_formation, no gene assigned.
- KLMA_80071_folding [cell envelope] → r 1472 8 fwd complex [cytoplasm]. r_1472_8_fwd_complex_formation, no gene assigned.
- KLMA_80071_folding [cell envelope] → r 1472 8 rvs complex [cytoplasm]. r_1472_8_rvs_complex_formation, no gene assigned.
- KLMA_80071_folding [cell envelope] → r 1473 8 fwd complex [cytoplasm]. r_1473_8_fwd_complex_formation, no gene assigned.
- KLMA_80071_folding [cell envelope] → r 1473 8 rvs complex [cytoplasm]. r_1473_8_rvs_complex_formation, no gene assigned.
- KLMA_80071_folding [cell envelope] → r 1474 8 fwd complex [cytoplasm]. r_1474_8_fwd_complex_formation, no gene assigned.
- KLMA_80071_folding [cell envelope] → r 1474 8 rvs complex [cytoplasm]. r_1474_8_rvs_complex_formation, no gene assigned.
- KLMA_80071_folding [cell envelope] → r 1475 8 fwd complex [cytoplasm]. r_1475_8_fwd_complex_formation, no gene assigned.
- KLMA_80071_folding [cell envelope] → r 1475 8 rvs complex [cytoplasm]. r_1475_8_rvs_complex_formation, no gene assigned.
- KLMA_80071_folding [cell envelope] → r 1478 7 fwd complex [cytoplasm]. r_1478_7_fwd_complex_formation, no gene assigned.
- KLMA_80071_folding [cell envelope] → r 1478 7 rvs complex [cytoplasm]. r_1478_7_rvs_complex_formation, no gene assigned.
- KLMA_80071_folding [cell envelope] → r 1479 8 fwd complex [cytoplasm]. r_1479_8_fwd_complex_formation, no gene assigned.
- KLMA_80071_folding [cell envelope] → r 1479 8 rvs complex [cytoplasm]. r_1479_8_rvs_complex_formation, no gene assigned.
- KLMA_80071_folding [cell envelope] → r 1487 1 fwd complex [cytoplasm]. r_1487_1_fwd_complex_formation, no gene assigned.
- KLMA_80071_folding [cell envelope] → r 1487 1 rvs complex [cytoplasm]. r_1487_1_rvs_complex_formation, no gene assigned.
- H2O [cytoplasm] + KLMA 80074 translocate 3 [cytoplasm] → KLMA_80074 [endoplasmic reticulum] + KLMA_80074_sp [endoplasmic reticulum]. KLMA_80074 Signal peptidase, no gene assigned.
- 3 Glucose(3)Mannose(9)GlucoseNAc(2)-PP-dolichol [endoplasmic reticulum] + KLMA_80074 [endoplasmic reticulum] → 3 dolichyl phosphate[endoplasmic reticulum] + KLMA_80074_G3M9 [endoplasmic reticulum]. KLMA_80074_ERNG_NG_OSTC_complex ER N-glycosylation, no gene assigned.
- KLMA_80074_sp [endoplasmic reticulum] → KLMA 80074 sp [cytoplasm]. KLMA_80074_export sp to cytosol, no gene assigned.
- 8 Ubiquitin for Transfer [cytoplasm] + KLMA_80074_M9_misf_G5 [endoplasmic reticulum] → 8 Ubiquitin [cytoplasm] + KLMA 80074 M9 misf G6 [cytoplasm]. KLMA_80074_M9_Survaliancecplx formation of misfoled protein_Yos9p_Hrd1p_Hrd3p, no gene assigned.
- KLMA 80074 M9 misf G6 [cytoplasm] → 6 N-acetyl-alpha-D-glucosamine 1-phosphate [cytoplasm] + 21 D-mannose [endoplasmic reticulum] + KLMA 80074 misfolding [cytoplasm]. KLMA 80074 M9 ERAD sec Dsk2p Rad23p Png1p Uba1p complex, no gene assigned.
- H2O [cytoplasm] + GTP [cytoplasm] + KLMA 80074 M8 GNG G4 mature[Golgi] [Golgi] → H+ [cytoplasm] + phosphate [cytoplasm] + GDP [cytoplasm] + KLMA_80074_folding [cell envelope]. KLMA 80074 M8 GNG G4 mature LDSV Arf1p Sec3p Sec5p Sec6p Sec8p Sec10p Sec15p Exo70p Exo84p Sec4p Chc1p Clc1p, no gene assigned.
- KLMA_80074_folding [cell envelope] → r 1310 9 fwd complex [cytoplasm]. r_1310_9_fwd_complex_formation, no gene assigned.
- KLMA_80074_folding [cell envelope] → r 1310 9 rvs complex [cytoplasm]. r_1310_9_rvs_complex_formation, no gene assigned.
- KLMA_80074_folding [cell envelope] → r 1360 9 fwd complex [cytoplasm]. r_1360_9_fwd_complex_formation, no gene assigned.
- KLMA_80074_folding [cell envelope] → r 1360 9 rvs complex [cytoplasm]. r_1360_9_rvs_complex_formation, no gene assigned.
- KLMA_80074_folding [cell envelope] → r 1478 21 fwd complex [cytoplasm]. r_1478_21_fwd_complex_formation, no gene assigned.
- KLMA_80074_folding [cell envelope] → r 1478 21 rvs complex [cytoplasm]. r_1478_21_rvs_complex_formation, no gene assigned.
- 14 ATP [cytoplasm] + 14 H2O [cytoplasm] + KLMA 80101 translocate 3 [cytoplasm] → 14 H+ [cytoplasm] + 14 ADP [cytoplasm] + 14 phosphate [cytoplasm] + KLMA_80101 [endoplasmic reticulum]. KLMA_80101_Post_translation_PSTA_sec_BIP_NEFS_complex, no gene assigned.
- 8 Ubiquitin for Transfer [cytoplasm] + KLMA_80101_misf_G5 [endoplasmic reticulum] → 8 Ubiquitin [cytoplasm] + KLMA 80101 misf G6 [cytoplasm]. KLMA_80101_Survaliancecplx formation of misfoled protein_Yos9p_Hrd1p_Hrd3p, no gene assigned.
- H2O [cytoplasm] + GTP [cytoplasm] + KLMA 80101 mature[Golgi] [Golgi] → H+ [cytoplasm] + phosphate [cytoplasm] + GDP [cytoplasm] + KLMA_80101_folding [cell envelope]. KLMA 80101 mature LDSV Arf1p Sec3p Sec5p Sec6p Sec8p Sec10p Sec15p Exo70p Exo84p Sec4p Chc1p Clc1p, no gene assigned.
- KLMA_80101_folding [cell envelope] → r 1321 25 fwd complex [cytoplasm]. r_1321_25_fwd_complex_formation, no gene assigned.
- KLMA_80101_folding [cell envelope] → r 1321 25 rvs complex [cytoplasm]. r_1321_25_rvs_complex_formation, no gene assigned.
- KLMA_80101_folding [cell envelope] → r 1323 25 fwd complex [cytoplasm]. r_1323_25_fwd_complex_formation, no gene assigned.
- KLMA_80101_folding [cell envelope] → r 1323 25 rvs complex [cytoplasm]. r_1323_25_rvs_complex_formation, no gene assigned.
- KLMA_80101_folding [cell envelope] → r 1324 25 fwd complex [cytoplasm]. r_1324_25_fwd_complex_formation, no gene assigned.
- KLMA_80101_folding [cell envelope] → r 1324 25 rvs complex [cytoplasm]. r_1324_25_rvs_complex_formation, no gene assigned.
- KLMA_80101_folding [cell envelope] → r 1326 15 fwd complex [cytoplasm]. r_1326_15_fwd_complex_formation, no gene assigned.
- KLMA_80101_folding [cell envelope] → r 1326 15 rvs complex [cytoplasm]. r_1326_15_rvs_complex_formation, no gene assigned.
- KLMA_80101_folding [cell envelope] → r 1331 25 fwd complex [cytoplasm]. r_1331_25_fwd_complex_formation, no gene assigned.
- KLMA_80101_folding [cell envelope] → r 1331 25 rvs complex [cytoplasm]. r_1331_25_rvs_complex_formation, no gene assigned.
- KLMA_80101_folding [cell envelope] → r 1334 25 fwd complex [cytoplasm]. r_1334_25_fwd_complex_formation, no gene assigned.
- KLMA_80101_folding [cell envelope] → r 1334 25 rvs complex [cytoplasm]. r_1334_25_rvs_complex_formation, no gene assigned.
- KLMA_80101_folding [cell envelope] → r 1335 25 fwd complex [cytoplasm]. r_1335_25_fwd_complex_formation, no gene assigned.
- KLMA_80101_folding [cell envelope] → r 1335 25 rvs complex [cytoplasm]. r_1335_25_rvs_complex_formation, no gene assigned.
- KLMA_80101_folding [cell envelope] → r 1336 25 fwd complex [cytoplasm]. r_1336_25_fwd_complex_formation, no gene assigned.
- KLMA_80101_folding [cell envelope] → r 1336 25 rvs complex [cytoplasm]. r_1336_25_rvs_complex_formation, no gene assigned.
- KLMA_80101_folding [cell envelope] → r 1337 25 fwd complex [cytoplasm]. r_1337_25_fwd_complex_formation, no gene assigned.
- KLMA_80101_folding [cell envelope] → r 1337 25 rvs complex [cytoplasm]. r_1337_25_rvs_complex_formation, no gene assigned.
- KLMA_80101_folding [cell envelope] → r 1338 25 fwd complex [cytoplasm]. r_1338_25_fwd_complex_formation, no gene assigned.
- KLMA_80101_folding [cell envelope] → r 1338 25 rvs complex [cytoplasm]. r_1338_25_rvs_complex_formation, no gene assigned.
- KLMA_80101_folding [cell envelope] → r 1339 25 fwd complex [cytoplasm]. r_1339_25_fwd_complex_formation, no gene assigned.
- KLMA_80101_folding [cell envelope] → r 1339 25 rvs complex [cytoplasm]. r_1339_25_rvs_complex_formation, no gene assigned.